Transport, extracellular in Acidaminococcus fermentans DSM 20731 (part 1 of 5)
Subsystem of Acidaminococcus fermentans DSM 20731 (complicatedZ/CGP), a genome-scale metabolic model of Acidaminococcus fermentans DSM 20731. It holds 812 reactions and 95 genes.
The model file names no subsystems; reactions are grouped by the subsystem or pathway that their identifiers have in BiGG, VMH, KEGG or MetaCyc, so a group may be only a fragment of its pathway.

1. L-alanyl-L-aspartate transport via ABC system
   L-alanyl-L-aspartate [extracellular space] + ATP [cytosol] + H2O [cytosol] => ADP [cytosol] + L-alanyl-L-aspartate [cytosol] + H+ [cytosol] + phosphate [cytosol]
   Genes: g.210980.CDS.1689 or g.210980.CDS.912

2. L-alanyl-L-glutamine transport via ABC system
   L-alanyl-L-glutamine [extracellular space] + ATP [cytosol] + H2O [cytosol] => ADP [cytosol] + L-alanyl-L-glutamine [cytosol] + H+ [cytosol] + phosphate [cytosol]
   Genes: g.210980.CDS.1689 or g.210980.CDS.912

3. L-alanyl-L-glutamate transport via ABC system
   L-alanyl-L-glutamate [extracellular space] + ATP [cytosol] + H2O [cytosol] => ADP [cytosol] + L-alanyl-L-glutamate [cytosol] + H+ [cytosol] + phosphate [cytosol]
   Genes: g.210980.CDS.1689 or g.210980.CDS.912

4. L-alanylglycine transport via ABC system
   L-alanylglycine [extracellular space] + ATP [cytosol] + H2O [cytosol] => ADP [cytosol] + L-alanylglycine [cytosol] + H+ [cytosol] + phosphate [cytosol]
   Genes: g.210980.CDS.1689 or g.210980.CDS.912

5. L-alanyl-L-histidine transport via ABC system
   L-alanyl-L-histidine [extracellular space] + ATP [cytosol] + H2O [cytosol] => ADP [cytosol] + L-alanyl-L-histidine [cytosol] + H+ [cytosol] + phosphate [cytosol]
   Genes: g.210980.CDS.1689 or g.210980.CDS.912

6. L-alanyl-L-leucine transport via ABC system
   L-alanyl-L-leucine [extracellular space] + ATP [cytosol] + H2O [cytosol] => ADP [cytosol] + L-alanyl-L-leucine [cytosol] + H+ [cytosol] + phosphate [cytosol]
   Genes: g.210980.CDS.1689 or g.210980.CDS.912

7. L-alanyl-L-threonine transport via ABC system
   L-alanyl-L-threonine [extracellular space] + ATP [cytosol] + H2O [cytosol] => ADP [cytosol] + L-alanyl-L-threonine [cytosol] + H+ [cytosol] + phosphate [cytosol]
   Genes: g.210980.CDS.1689 or g.210980.CDS.912

8. L arginine transport in via proton symport
   L-arginine [extracellular space] + H+ [extracellular space] => L-arginine [cytosol] + H+ [cytosol]

9. Biotin transport via ABC system
   ATP [cytosol] + Biotin [extracellular space] + H2O [cytosol] => ADP [cytosol] + Biotin [cytosol] + H+ [cytosol] + phosphate [cytosol]
   Genes: g.210980.CDS.1475

10. Calcium transport via proton antiport, irreversible
   calcium(2+) [extracellular space] + H+ [cytosol] => calcium(2+) [cytosol] + H+ [extracellular space]

11. L-cysteinylglycine transport via ABC system
   ATP [cytosol] + L-cysteinylglycine [extracellular space] + H2O [cytosol] => ADP [cytosol] + L-cysteinylglycine [cytosol] + H+ [cytosol] + phosphate [cytosol]
   Genes: g.210980.CDS.1689 or g.210980.CDS.912

12. Glycyl-L-asparagine transport via ABC system
   ATP [cytosol] + Glycyl-L-asparagine [extracellular space] + H2O [cytosol] => ADP [cytosol] + Glycyl-L-asparagine [cytosol] + H+ [cytosol] + phosphate [cytosol]
   Genes: g.210980.CDS.1689 or g.210980.CDS.912

13. Glycyl-L-aspartate transport via ABC system
   ATP [cytosol] + Glycyl-L-aspartate [extracellular space] + H2O [cytosol] => ADP [cytosol] + Glycyl-L-aspartate [cytosol] + H+ [cytosol] + phosphate [cytosol]
   Genes: g.210980.CDS.1689 or g.210980.CDS.912

14. Glycyl-L-glutamine transport via ABC system
   ATP [cytosol] + Glycyl-L-glutamine [extracellular space] + H2O [cytosol] => ADP [cytosol] + Glycyl-L-glutamine [cytosol] + H+ [cytosol] + phosphate [cytosol]
   Genes: g.210980.CDS.1689 or g.210980.CDS.912

15. Glycyl-L-glutamate transport via ABC system
   ATP [cytosol] + Glycyl-L-glutamate [extracellular space] + H2O [cytosol] => ADP [cytosol] + Glycyl-L-glutamate [cytosol] + H+ [cytosol] + phosphate [cytosol]
   Genes: g.210980.CDS.1689 or g.210980.CDS.912

16. Transport of Glycylleucine by the Apical Pept1 Amino Acid Transporters
   Glycylleucine [extracellular space] + H+ [extracellular space] => Glycylleucine [cytosol] + H+ [cytosol]
   Genes: g.210980.CDS.1689 or g.210980.CDS.912

17. Glycyl-L-methionine transport via ABC system
   ATP [cytosol] + Glycyl-L-methionine [extracellular space] + H2O [cytosol] => ADP [cytosol] + Glycyl-L-methionine [cytosol] + H+ [cytosol] + phosphate [cytosol]
   Genes: g.210980.CDS.1689 or g.210980.CDS.912

18. Glycyl-L-phenylalanine transport via ABC system
   ATP [cytosol] + Glycylphenylalanine [extracellular space] + H2O [cytosol] => ADP [cytosol] + Glycylphenylalanine [cytosol] + H+ [cytosol] + phosphate [cytosol]
   Genes: g.210980.CDS.1689 or g.210980.CDS.912

19. Glycyl-L-proline transport via ABC system
   ATP [cytosol] + Glycylproline [extracellular space] + H2O [cytosol] => ADP [cytosol] + Glycylproline [cytosol] + H+ [cytosol] + phosphate [cytosol]
   Genes: g.210980.CDS.1689 or g.210980.CDS.912

20. Mercury (Hg+2) ABC transporter
   ATP [cytosol] + H2O [cytosol] + Hg2+ [cytosol] => ADP [cytosol] + H+ [cytosol] + Hg2+ [extracellular space] + phosphate [cytosol]
   Genes: g.210980.CDS.1696 or g.210980.CDS.1774

21. L-methionyl-L-alanine transport via ABC system
   ATP [cytosol] + H2O [cytosol] + L-methionyl-L-alanine [extracellular space] => ADP [cytosol] + H+ [cytosol] + L-methionyl-L-alanine [cytosol] + phosphate [cytosol]
   Genes: g.210980.CDS.1689 or g.210980.CDS.912

22. nitrite transport in via proton symport, irreversible
   H+ [extracellular space] + Nitrite [extracellular space] => H+ [cytosol] + Nitrite [cytosol]
   Genes: g.210980.CDS.2077

23. Lead (Pb+2) ABC transporter
   ATP [cytosol] + H2O [cytosol] + Lead [cytosol] => ADP [cytosol] + H+ [cytosol] + Lead [extracellular space] + phosphate [cytosol]
   Genes: g.210980.CDS.1696 or g.210980.CDS.1774

24. PIt6b irreversible
   H+ [extracellular space] + phosphate [extracellular space] => H+ [cytosol] + phosphate [cytosol]
   Genes: g.210980.CDS.536 or g.210980.CDS.1119

25. PIt7ir
   3 Sodium [extracellular space] + phosphate [extracellular space] => 3 Sodium [cytosol] + phosphate [cytosol]
   Genes: g.210980.CDS.2063

26. Pantothenate sodium symporter
   Sodium [extracellular space] + (R)-Pantothenate [extracellular space] => Sodium [cytosol] + (R)-Pantothenate [cytosol]
   Genes: g.210980.CDS.1151

27. Diphosphate export via proton symport
   H+ [cytosol] + Diphosphate [cytosol] => H+ [extracellular space] + Diphosphate [extracellular space]
   Genes: g.210980.CDS.536 or g.210980.CDS.1119

28. Siroheme transport via ABC system
   ATP [cytosol] + H2O [cytosol] + Siroheme [extracellular space] => ADP [cytosol] + H+ [cytosol] + phosphate [cytosol] + Siroheme [cytosol]

29. Major Facilitator (Mfs) Tcdb:2.A.18.6.3
   L-glutamate [extracellular space] + Sodium [extracellular space] => L-glutamate [cytosol] + Sodium [cytosol]
   Genes: g.210980.CDS.817

30. Active Transport
   ATP [cytosol] + H2O [cytosol] + sulfate [cytosol] => ADP [cytosol] + H+ [cytosol] + phosphate [cytosol] + sulfate [extracellular space]
   Genes: unknown gene and g.210980.CDS.2313 and unknown genes

31. Aspartate transport via proton symport (2 H) irreversible
   L-aspartate [extracellular space] + 2 H+ [extracellular space] => L-aspartate [cytosol] + 2 H+ [cytosol]
   Genes: Bacillus_subtilis_B_1__.RAST.CDS.2685

32. butanesulfonate transport via ABC system
   ATP [cytosol] + butanesulfonate [extracellular space] + H2O [cytosol] => ADP [cytosol] + butanesulfonate [cytosol] + H+ [cytosol] + phosphate [cytosol]
   Genes: Bacillus_subtilis_B_1__.RAST.CDS.1543 and Bacillus_subtilis_B_1__.RAST.CDS.1544 and Bacillus_subtilis_B_1__.RAST.CDS.1542

33. beta-glucuronidase reaction product export Benzoate
   benzoate [cytosol] => benzoate [extracellular space]

34. Choline ABC transport
   ATP [cytosol] + Choline sulfate [extracellular space] + H2O [cytosol] => ADP [cytosol] + Choline sulfate [cytosol] + H+ [cytosol] + phosphate [cytosol]
   Genes: (Bacillus_subtilis_B_1__.RAST.CDS.837 or Bacillus_subtilis_B_1__.RAST.CDS.832) and (Bacillus_subtilis_B_1__.RAST.CDS.836 or Bacillus_subtilis_B_1__.RAST.CDS.831) and (Bacillus_subtilis_B_1__.RAST.CDS.835 or Bacillus_subtilis_B_1__.RAST.CDS.830) and (Bacillus_subtilis_B_1__.RAST.CDS.829 or Bacillus_subtilis_B_1__.RAST.CDS.834)

35. citrate transport in via proton symport
   Citrate [extracellular space] + H+ [extracellular space] => Citrate [cytosol] + H+ [cytosol]

36. Dextrin uptake via ABC transporter
   ATP [cytosol] + Dextrin [extracellular space] + H2O [cytosol] => ADP [cytosol] + Dextrin [cytosol] + H+ [cytosol] + phosphate [cytosol]

37. Deoxyribose transport via ABC system
   ATP [cytosol] + 2-deoxy-D-ribose [extracellular space] + H2O [cytosol] => ADP [cytosol] + 2-deoxy-D-ribose [cytosol] + H+ [cytosol] + phosphate [cytosol]
   Genes: Bacillus_subtilis_B_1__.RAST.CDS.618 and Bacillus_subtilis_B_1__.RAST.CDS.619 and Bacillus_subtilis_B_1__.RAST.CDS.620 and Bacillus_subtilis_B_1__.RAST.CDS.621

38. ethanesulfonate transport via ABC system
   ATP [cytosol] + ethanesulfonate [extracellular space] + H2O [cytosol] => ADP [cytosol] + ethanesulfonate [cytosol] + H+ [cytosol] + phosphate [cytosol]
   Genes: Bacillus_subtilis_B_1__.RAST.CDS.1543 and Bacillus_subtilis_B_1__.RAST.CDS.1544 and Bacillus_subtilis_B_1__.RAST.CDS.1542

39. iron III transport
   Fe3+ [extracellular space] => Fe3+ [cytosol]
   Genes: Bacillus_subtilis_B_1__.RAST.CDS.371 and unknown gene

40. Fumarate transport via proton symport (2 H)
   Fumarate [extracellular space] + 2 H+ [extracellular space] => Fumarate [cytosol] + 2 H+ [cytosol]
   Genes: Bacillus_subtilis_B_1__.RAST.CDS.2685

41. D-glucose transport in via proton symport
   D-glucose [extracellular space] + H+ [extracellular space] => D-glucose [cytosol] + H+ [cytosol]
   Genes: Bacillus_subtilis_B_1__.RAST.CDS.3245

42. Transport of L-Glutamine  via Sodium Symport, Reversible
   L-glutamine [extracellular space] + Sodium [extracellular space] => L-glutamine [cytosol] + Sodium [cytosol]
   Genes: Bacillus_subtilis_B_1__.RAST.CDS.3321

43. glycerol-3-phosphate transport in via proton symport irreversible
   Glycerol 3-phosphate [extracellular space] + H+ [extracellular space] => Glycerol 3-phosphate [cytosol] + H+ [cytosol]
   Genes: Bacillus_subtilis_B_1__.RAST.CDS.3299

44. isethionate transport via ABC system
   ATP [cytosol] + H2O [cytosol] + Isethionic acid [extracellular space] => ADP [cytosol] + H+ [cytosol] + Isethionic acid [cytosol] + phosphate [cytosol]
   Genes: Bacillus_subtilis_B_1__.RAST.CDS.1544 and Bacillus_subtilis_B_1__.RAST.CDS.1543 and Bacillus_subtilis_B_1__.RAST.CDS.1542

45. L-lysine transport out via proton antiport (cytoplasm to extracellular)
   H+ [extracellular space] + L-lysine [cytosol] => H+ [cytosol] + L-lysine [extracellular space]
   Genes: Bacillus_subtilis_B_1__.RAST.CDS.3377

46. Malate transport via proton symport (2 H)
   2 H+ [extracellular space] + L-malate [extracellular space] => 2 H+ [cytosol] + L-malate [cytosol]
   Genes: Bacillus_subtilis_B_1__.RAST.CDS.2685

47. sodium transport out via proton antiport
   H+ [extracellular space] + Sodium [cytosol] => H+ [cytosol] + Sodium [extracellular space]
   Genes: Bacillus_subtilis_B_1__.RAST.CDS.1648 or Bacillus_subtilis_B_1__.RAST.CDS.877 or Bacillus_subtilis_B_1__.RAST.CDS.1823 or (Bacillus_subtilis_B_1__.RAST.CDS.3536 and (Bacillus_subtilis_B_1__.RAST.CDS.877 or Bacillus_subtilis_B_1__.RAST.CDS.1823))

48. O2 transport in via diffusion
   O2 [extracellular space] => O2 [cytosol]

49. Oxalate secretion by diffusion
   oxalate(2-) [cytosol] => oxalate(2-) [extracellular space]

50. L proline transport in via proton symport
   H+ [extracellular space] + L-proline [extracellular space] => H+ [cytosol] + L-proline [cytosol]
   Genes: Bacillus_subtilis_B_1__.RAST.CDS.1525

51. Na+/Proline-L Symporter
   Sodium [extracellular space] + L-proline [extracellular space] => Sodium [cytosol] + L-proline [cytosol]
   Genes: Bacillus_subtilis_B_1__.RAST.CDS.1350 or Bacillus_subtilis_B_1__.RAST.CDS.3391

52. D-ribose transport out via ABC system
   ATP [cytosol] + H2O [cytosol] + D-ribose [cytosol] => ADP [cytosol] + H+ [cytosol] + phosphate [cytosol] + D-ribose [extracellular space]
   Genes: Bacillus_subtilis_B_1__.RAST.CDS.618 and Bacillus_subtilis_B_1__.RAST.CDS.620 and Bacillus_subtilis_B_1__.RAST.CDS.619 and Bacillus_subtilis_B_1__.RAST.CDS.621

53. stachyose transport via ABC system (import)
   ATP [cytosol] + H2O [cytosol] + Stachyose [extracellular space] => ADP [cytosol] + H+ [cytosol] + phosphate [cytosol] + Stachyose [cytosol]

54. succinate transport via proton symport (2 H)
   2 H+ [extracellular space] + Succinate [extracellular space] => 2 H+ [cytosol] + Succinate [cytosol]
   Genes: Bacillus_subtilis_B_1__.RAST.CDS.2685

55. sulfoacetate transport via ABC system
   ATP [cytosol] + H2O [cytosol] + sulfoacetate [extracellular space] => ADP [cytosol] + H+ [cytosol] + phosphate [cytosol] + sulfoacetate [cytosol]
   Genes: Bacillus_subtilis_B_1__.RAST.CDS.1542 and Bacillus_subtilis_B_1__.RAST.CDS.1544 and Bacillus_subtilis_B_1__.RAST.CDS.1543

56. 4-aminobenzoic acid transport via proton symport
   4-Aminobenzoate [extracellular space] + H+ [extracellular space] => 4-Aminobenzoate [cytosol] + H+ [cytosol]

57. N-acetylglucosamine transport via proton symport irreversible
   N-acetyl-D-glucosamine [extracellular space] + H+ [extracellular space] => N-acetyl-D-glucosamine [cytosol] + H+ [cytosol]

58. fumarate irreversible transport via symport
   Fumarate [extracellular space] + H+ [extracellular space] => Fumarate [cytosol] + H+ [cytosol]

59. Hydroxymethylpyrimidine transport via ABC
   4-Amino-5-hydroxymethyl-2-methylpyrimidine [extracellular space] + ATP [cytosol] + H2O [cytosol] => 4-Amino-5-hydroxymethyl-2-methylpyrimidine [cytosol] + ADP [cytosol] + H+ [cytosol] + phosphate [cytosol]
   Genes: 367928.6.1027_28.peg or 367928.6.1028_29.peg or 367928.6.1062_26.peg or 367928.6.949_26.peg

60. L isoleucine transport in via proton symport
   H+ [extracellular space] + L-isoleucine [extracellular space] => H+ [cytosol] + L-isoleucine [cytosol]
   Genes: 367928.17.peg.686

61. Inulin import through ABC transport system
   ATP [cytosol] + H2O [cytosol] + Chicory inulin [extracellular space] => ADP [cytosol] + H+ [cytosol] + Chicory inulin [cytosol] + phosphate [cytosol]

62. Isomaltose transport via ABC system
   ATP [cytosol] + H2O [cytosol] + Isomaltose, Brachiose [extracellular space] => ADP [cytosol] + H+ [cytosol] + Isomaltose, Brachiose [cytosol] + phosphate [cytosol]

63. Transport of Thf, Extracellular
   5-Methyltetrahydrofolate [cytosol] => 5-Methyltetrahydrofolate [extracellular space]

64. Nicotinic acid transport in via ABC transporter
   ATP [cytosol] + H2O [cytosol] + Nicotinate [extracellular space] => ADP [cytosol] + H+ [cytosol] + Nicotinate [cytosol] + phosphate [cytosol]

65. Pantothenate transport via ECF transporter
   ATP [cytosol] + H2O [cytosol] + (R)-Pantothenate [extracellular space] => ADP [cytosol] + H+ [cytosol] + phosphate [cytosol] + (R)-Pantothenate [cytosol]

66. Pyridoxine transport via ECF transporter
   ATP [cytosol] + H2O [cytosol] + Pyridoxine [extracellular space] => ADP [cytosol] + H+ [cytosol] + phosphate [cytosol] + Pyridoxine [cytosol]
   Genes: 367928.6.650_18.peg or 367928.6.652_21.peg

67. Riboflavin Transport (ATP Dependent)
   ATP [cytosol] + H2O [cytosol] + Riboflavin [extracellular space] => ADP [cytosol] + H+ [cytosol] + phosphate [cytosol] + Riboflavin [cytosol]
   Genes: 367928.6.1044.peg

68. Tetrahydrofolate secretion
   5,6,7,8-Tetrahydrofolate [cytosol] => 5,6,7,8-Tetrahydrofolate [extracellular space]

69. L valine transport in via proton symport
   H+ [extracellular space] + L-valine [extracellular space] => H+ [cytosol] + L-valine [cytosol]
   Genes: 367928.17.peg.686

70. Xylotetraose transport via ABC system
   ATP [cytosol] + H2O [cytosol] + Xylooligosaccharide, xylotetraose [extracellular space] => ADP [cytosol] + H+ [cytosol] + phosphate [cytosol] + Xylooligosaccharide, xylotetraose [cytosol]

71. adenine transport in via proton symport
   Adenine [extracellular space] + H+ [extracellular space] => Adenine [cytosol] + H+ [cytosol]

72. Transport of Adenosylcobalamin into the Intestine
   Adenosylcobalamin [extracellular space] => Adenosylcobalamin [cytosol]

73. Cellotetraose transport via ATP transporter
   ATP [cytosol] + Cellotetrose [extracellular space] + H2O [cytosol] => ADP [cytosol] + Cellotetrose [cytosol] + H+ [cytosol] + phosphate [cytosol]

74. D-Galactose Transport via Proton Symport
   D-Galactose [extracellular space] + 2 H+ [extracellular space] => D-Galactose [cytosol] + 2 H+ [cytosol]
   Genes: BBBR_RS01830 or WP_003828296.1

75. Uptake of Nicotinic Acid
   Nicotinate [extracellular space] => Nicotinate [cytosol]
   Genes: 518634.7.1854.peg

76. Orotate Transporter
   H+ [extracellular space] + Orotate [extracellular space] => H+ [cytosol] + Orotate [cytosol]

77. Diphosphate exporter
   Diphosphate [cytosol] => Diphosphate [extracellular space]
   Genes: BBBR_RS02795 or BBBR_RS04170

78. dpcoa[c] transporter
   Dephospho-CoA [extracellular space] + 2 H+ [extracellular space] => Dephospho-CoA [cytosol] + 2 H+ [cytosol]

79. guanine transport in via proton symport
   Guanine [extracellular space] + H+ [extracellular space] => Guanine [cytosol] + H+ [cytosol]

80. L histidine transport in via proton symport
   H+ [extracellular space] + L-histidine [extracellular space] => H+ [cytosol] + L-histidine [cytosol]

81. Transport of L-Isoleucine  via Sodium Symport
   L-isoleucine [extracellular space] + Sodium [extracellular space] => L-isoleucine [cytosol] + Sodium [cytosol]
   Genes: 206672.9.413_27.peg

82. Transport of L-Leucine via Sodium Symport
   L-leucine [extracellular space] + Sodium [extracellular space] => L-leucine [cytosol] + Sodium [cytosol]
   Genes: 206672.9.413_27.peg

83. sucrose transport in via proton symport
   H+ [extracellular space] + Sucrose [extracellular space] => H+ [cytosol] + Sucrose [cytosol]

84. L-Valine Transport in via Sodium Symport
   Sodium [extracellular space] + L-valine [extracellular space] => Sodium [cytosol] + L-valine [cytosol]
   Genes: 206672.9.413_27.peg

85. Gemcitabine (2,2-difluorodeoxycytidine) Purine nucleoside ABC transporter
   ATP [cytosol] + Gemcitabine [extracellular space] + H2O [cytosol] => ADP [cytosol] + Gemcitabine [cytosol] + H+ [cytosol] + phosphate [cytosol]

86. 2,2-Difluorodeoxyuridine export
   2,2-Difluorodeoxyuridine [cytosol] => 2,2-Difluorodeoxyuridine [extracellular space]

87. NMN permease
   NMN [extracellular space] => NMN [cytosol]

88. Chloride Transport via Oxalate Antiport (2:1)
   2 Chloride [extracellular space] + oxalate(2-) [cytosol] => 2 Chloride [cytosol] + oxalate(2-) [extracellular space]

89. Ethanolamine transport in via proton symport
   Ethanolamine [extracellular space] + H+ [extracellular space] => Ethanolamine [cytosol] + H+ [cytosol]
   Genes: g.29565.CDS.3077

90. 2-Demethylmenaquinone 8 uptake via ABC transporter
   2-Demethylmenaquinone 8 [extracellular space] + ATP [cytosol] + H2O [cytosol] => 2-Demethylmenaquinone 8 [cytosol] + ADP [cytosol] + H+ [cytosol] + phosphate [cytosol]

91. L-alanine transport in via proton symport
   L-alanine [extracellular space] + H+ [extracellular space] => L-alanine [cytosol] + H+ [cytosol]
   Genes: M018_RS0108340

92. Pyridoxamine transport via ECF transporter
   ATP [cytosol] + H2O [cytosol] + Pyridoxamine [extracellular space] => ADP [cytosol] + H+ [cytosol] + phosphate [cytosol] + Pyridoxamine [cytosol]

93. Butyrate transport via proton symport
   Butyrate [extracellular space] + H+ [extracellular space] => Butyrate [cytosol] + H+ [cytosol]

94. deoxyguanosine transport in via proton symport
   Deoxyguanosine [extracellular space] + H+ [extracellular space] => Deoxyguanosine [cytosol] + H+ [cytosol]
   Genes: 411902.9.peg.3010

95. deoxyinosine transport in via proton symport
   Deoxyinosine [extracellular space] + H+ [extracellular space] => Deoxyinosine [cytosol] + H+ [cytosol]
   Genes: 411902.9.peg.3010

96. deoxyuridine transport in via proton symport
   Deoxyuridine [extracellular space] + H+ [extracellular space] => Deoxyuridine [cytosol] + H+ [cytosol]
   Genes: 411902.9.peg.3010

97. Hydroxymethylpyrimidine transport via proton symporter
   4-Amino-5-hydroxymethyl-2-methylpyrimidine [extracellular space] + H+ [extracellular space] => 4-Amino-5-hydroxymethyl-2-methylpyrimidine [cytosol] + H+ [cytosol]
   Genes: 411902.9.2558.peg

98. Hypoxanthine transport irreversible
   Hypoxanthine [extracellular space] => Hypoxanthine [cytosol]
   Genes: 411902.9.peg.1303 or 411902.9.peg.1390 or 411902.9.peg.2950 or 411902.9.peg.3183 or 411902.9.peg.5816

99. M-diaminopimelic acid ABC transport
   meso-2,6-Diaminoheptanedioate [extracellular space] + ATP [cytosol] + H2O [cytosol] => meso-2,6-Diaminoheptanedioate [cytosol] + ADP [cytosol] + H+ [cytosol] + phosphate [cytosol]

100. 1,2 diacylglycerol transport (extracellular to cytoplasm, n-C18:0)
   1,2-Diacyl-sn-glycerol (dioctadecanoyl, n-C18:0) [extracellular space] => 1,2-Diacyl-sn-glycerol (dioctadecanoyl, n-C18:0) [cytosol]

101. Pyridoxal transport via ECF transporter
   ATP [cytosol] + H2O [cytosol] + Pyridoxal [extracellular space] => ADP [cytosol] + H+ [cytosol] + phosphate [cytosol] + Pyridoxal [cytosol]

102. Ubiquinone-8 uptake via ABC transporter
   ATP [cytosol] + H2O [cytosol] + Ubiquinone-8 [extracellular space] => ADP [cytosol] + H+ [cytosol] + phosphate [cytosol] + Ubiquinone-8 [cytosol]

103. Cobalt transport via ABC system
   ATP [cytosol] + Co2+ [extracellular space] + H2O [cytosol] => ADP [cytosol] + Co2+ [cytosol] + H+ [cytosol] + phosphate [cytosol]

104. N-acetylneuraminic acid uptake via ABC transporter
   N-acetylneuraminate [extracellular space] + ATP [cytosol] + H2O [cytosol] => N-acetylneuraminate [cytosol] + ADP [cytosol] + H+ [cytosol] + phosphate [cytosol]

105. levanbiose transport
   ATP [cytosol] + H2O [cytosol] + Levanbiose [extracellular space] => ADP [cytosol] + H+ [cytosol] + Levanbiose [cytosol] + phosphate [cytosol]

106. D-alanyl-D-alanine (DalaDala) transport via ABC system
   D-Alanyl-D-alanine [extracellular space] + ATP [cytosol] + H2O [cytosol] => ADP [cytosol] + D-Alanyl-D-alanine [cytosol] + H+ [cytosol] + phosphate [cytosol]
   Genes: BQ2674_RS00270 or BQ2674_RS00265

107. AMP transport in via proton symport, irreversible
   AMP [extracellular space] + H+ [extracellular space] => AMP [cytosol] + H+ [cytosol]

108. guanosine transport in via proton symport
   Guanosine [extracellular space] + H+ [extracellular space] => Guanosine [cytosol] + H+ [cytosol]

109. D-Tagatose transport via ABC system
   ATP [cytosol] + H2O [cytosol] + D-tagatose [extracellular space] => ADP [cytosol] + H+ [cytosol] + phosphate [cytosol] + D-tagatose [cytosol]

110. L-asparate transport via proton symport (3 H)
   L-aspartate [extracellular space] + 3 H+ [extracellular space] => L-aspartate [cytosol] + 3 H+ [cytosol]
   Genes: unknown gene and HMPREF0276_RS07020

111. Succintate transport via proton symport (3 H)
   3 H+ [extracellular space] + Succinate [extracellular space] => 3 H+ [cytosol] + Succinate [cytosol]
   Genes: unknown gene and HMPREF0276_RS07020

112. Transport of D-Glucuronate (in),1-hydroxy S-ibuprofen-glucuronide
   1-hydroxy S-ibuprofen-glucuronide [extracellular space] => 1-hydroxy S-ibuprofen-glucuronide [cytosol]
   Genes: 1091045.3.923_58.peg

113. beta-glucuronidase reaction product export,1-hydroxy S-ibuprofen
   1-hydroxy S-ibuprofen [cytosol] => 1-hydroxy S-ibuprofen [extracellular space]

114. transport of D-Glucuronate 1-OH-midazolam-glucuronide
   1-OH-midazolam-glucuronide [extracellular space] => 1-OH-midazolam-glucuronide [cytosol]
   Genes: 1091045.3.923_58.peg

115. beta-glucuronidase reaction product export 1-OH-midazolam
   1-OH-midazolam [cytosol] => 1-OH-midazolam [extracellular space]

116. transport of D-Glucuronate 2-hydroxy-atorvastatin-acyl-glucuronide
   2-hydroxy-atorvastatin-acyl-glucuronide [extracellular space] => 2-hydroxy-atorvastatin-acyl-glucuronide [cytosol]
   Genes: 1091045.3.923_58.peg

117. beta-glucuronidase reaction product export 2-hydroxy-atorvastatin-acid / ortho-hydroxy-atorvastatin acid
   2-hydroxy-atorvastatin-acid / ortho-hydroxy-atorvastatin acid [cytosol] => 2-hydroxy-atorvastatin-acid / ortho-hydroxy-atorvastatin acid [extracellular space]

118. transport of D-Glucuronate 2-hydroxy-atorvastatin-lactone-glucuronide
   2-hydroxy-atorvastatin-lactone-glucuronide [extracellular space] => 2-hydroxy-atorvastatin-lactone-glucuronide [cytosol]
   Genes: 1091045.3.923_58.peg

119. beta-glucuronidase reaction product export 2-hydroxy-atorvastatin-lactone / ortho-hydroxy-atorvastatin lactone
   2-hydroxy-atorvastatin-lactone / ortho-hydroxy-atorvastatin lactone [cytosol] => 2-hydroxy-atorvastatin-lactone / ortho-hydroxy-atorvastatin lactone [extracellular space]

120. Transport of D-Glucuronate (in),2-hydroxy S-ibuprofen-glucuronide
   2-hydroxy S-ibuprofen-glucuronide [extracellular space] => 2-hydroxy S-ibuprofen-glucuronide [cytosol]
   Genes: 1091045.3.923_58.peg

121. beta-glucuronidase reaction product export,2-hydroxy-S-ibuprofen
   2-hydroxy-S-ibuprofen [cytosol] => 2-hydroxy-S-ibuprofen [extracellular space]

122. transport of D-Glucuronate 2-Hydroxy Carbamazepine Glucuronide
   2-Hydroxy Carbamazepine Glucuronide [extracellular space] => 2-Hydroxy Carbamazepine Glucuronide [cytosol]
   Genes: 1091045.3.923_58.peg

123. beta-glucuronidase reaction product export 2-Hydroxycarbamazepine
   2-Hydroxycarbamazepine [cytosol] => 2-Hydroxycarbamazepine [extracellular space]

124. transport of D-Glucuronate 2-Hydroxymetronidazole Glucuronide
   2-Hydroxymetronidazole Glucuronide [extracellular space] => 2-Hydroxymetronidazole Glucuronide [cytosol]
   Genes: 1091045.3.923_58.peg

125. beta-glucuronidase reaction product export 2-Hydroxymetronidazole
   2-Hydroxymetronidazole [cytosol] => 2-Hydroxymetronidazole [extracellular space]

126. Transport of D-Glucuronate (in),3-hydroxy S-ibuprofen-glucuronide
   3-hydroxy S-ibuprofen-glucuronide [extracellular space] => 3-hydroxy S-ibuprofen-glucuronide [cytosol]
   Genes: 1091045.3.923_58.peg

127. beta-glucuronidase reaction product export,3-hydroxy S-ibuprofen
   3-hydroxy S-ibuprofen [cytosol] => 3-hydroxy S-ibuprofen [extracellular space]

128. beta-glucuronidase reaction product export 3-methoxy-acetaminophen
   3-methoxy-acetaminophen [cytosol] => 3-methoxy-acetaminophen [extracellular space]

129. transport of D-Glucuronate 3-Hydroxy Carbamazepine Glucuronide
   3-Hydroxy Carbamazepine Glucuronide [extracellular space] => 3-Hydroxy Carbamazepine Glucuronide [cytosol]
   Genes: 1091045.3.923_58.peg

130. beta-glucuronidase reaction product export 3-Hydroxycarbamazepine
   3-Hydroxycarbamazepine [cytosol] => 3-Hydroxycarbamazepine [extracellular space]

131. transport of D-Glucuronate 3-Hydroxydesloratadine Glucuronide
   3-Hydroxydesloratadine Glucuronide [extracellular space] => 3-Hydroxydesloratadine Glucuronide [cytosol]
   Genes: 1091045.3.923_58.peg

132. beta-glucuronidase reaction product export 3-Hydroxydesloratadine
   3-Hydroxydesloratadine [cytosol] => 3-Hydroxydesloratadine [extracellular space]

133. transport of D-Glucuronate 3-Hydroxy N-Desethylamiodarone Glucuronide (3-Hydroxy_MDEA_Glc) (M15)
   3-Hydroxy N-Desethylamiodarone Glucuronide (3-Hydroxy_MDEA_Glc) (M15) [extracellular space] => 3-Hydroxy N-Desethylamiodarone Glucuronide (3-Hydroxy_MDEA_Glc) (M15) [cytosol]
   Genes: 1091045.3.923_58.peg

134. beta-glucuronidase reaction product export 3-Hydroxy N-Desethylamiodarone (3-Hydroxy_MDEA) (M8)
   3-Hydroxy N-Desethylamiodarone (3-Hydroxy_MDEA) (M8) [cytosol] => 3-Hydroxy N-Desethylamiodarone (3-Hydroxy_MDEA) (M8) [extracellular space]

135. transport of D-Glucuronate 3-Hydroxymorphinan O-Glucuronide
   3-Hydroxymorphinan O-Glucuronide [extracellular space] => 3-Hydroxymorphinan O-Glucuronide [cytosol]
   Genes: 1091045.3.923_58.peg

136. beta-glucuronidase reaction product export 3-Hydroxymorphinan
   3-Hydroxymorphinan [cytosol] => 3-Hydroxymorphinan [extracellular space]

137. transport of D-Glucuronate 4-Dehydroxytempol 1-O-Glucuronide
   4-Dehydroxytempol 1-O-Glucuronide [extracellular space] => 4-Dehydroxytempol 1-O-Glucuronide [cytosol]
   Genes: 1091045.3.923_58.peg

138. beta-glucuronidase reaction product export 4-Dehydroxytempol
   4-Dehydroxytempol [cytosol] => 4-Dehydroxytempol [extracellular space]

139. transport of D-Glucuronate 4-OH-midazolam-glucuronide
   4-OH-midazolam-glucuronide [extracellular space] => 4-OH-midazolam-glucuronide [cytosol]
   Genes: 1091045.3.923_58.peg

140. beta-glucuronidase reaction product export 4-OH-midazolam
   4-OH-midazolam [cytosol] => 4-OH-midazolam [extracellular space]

141. transport of D-Glucuronate 4-Hydroxydiclofenac Glucuronide
   4-Hydroxydiclofenac Glucuronide [extracellular space] => 4-Hydroxydiclofenac Glucuronide [cytosol]
   Genes: 1091045.3.923_58.peg

142. beta-glucuronidase reaction product export 4-Hydroxydiclofenac
   4-Hydroxydiclofenac [cytosol] => 4-Hydroxydiclofenac [extracellular space]

143. transport of D-Glucuronate 4-Hydroxybenzyl Ketoprofen Glucuronide
   4-Hydroxybenzyl Ketoprofen Glucuronide [extracellular space] => 4-Hydroxybenzyl Ketoprofen Glucuronide [cytosol]
   Genes: 1091045.3.923_58.peg

144. beta-glucuronidase reaction product export 4-Hydroxybenzyl Ketoprofen
   4-Hydroxybenzyl Ketoprofen [cytosol] => 4-Hydroxybenzyl Ketoprofen [extracellular space]

145. transport of D-Glucuronate 4-Hydroxy Levamisole Glucuronide
   4-Hydroxy Levamisole Glucuronide [extracellular space] => 4-Hydroxy Levamisole Glucuronide [cytosol]
   Genes: 1091045.3.923_58.peg

146. beta-glucuronidase reaction product export 4-Hydroxy Levamisole (M1)
   4-Hydroxy Levamisole (M1) [cytosol] => 4-Hydroxy Levamisole (M1) [extracellular space]

147. transport of D-Glucuronate 4-Hydroxymethamphetamine Glucuronide
   4-Hydroxymethamphetamine Glucuronide [extracellular space] => 4-Hydroxymethamphetamine Glucuronide [cytosol]
   Genes: 1091045.3.923_58.peg

148. beta-glucuronidase reaction product export 4-Hydroxymethamphetamine
   4-Hydroxymethamphetamine [cytosol] => 4-Hydroxymethamphetamine [extracellular space]

149. transport of D-Glucuronate 4-Hydroxypropranolol Glucuronide
   4-Hydroxypropranolol Glucuronide [extracellular space] => 4-Hydroxypropranolol Glucuronide [cytosol]
   Genes: 1091045.3.923_58.peg

150. beta-glucuronidase reaction product export 4-Hydroxypropanolol
   4-Hydroxypropanolol [cytosol] => 4-Hydroxypropanolol [extracellular space]

151. transport of D-Glucuronate 4-Hydroxy Triazolam Glucuronide
   4-Hydroxy Triazolam Glucuronide [extracellular space] => 4-Hydroxy Triazolam Glucuronide [cytosol]
   Genes: 1091045.3.923_58.peg

152. beta-glucuronidase reaction product export 4-Hydroxytriazolam
   4-Hydroxytriazolam [cytosol] => 4-Hydroxytriazolam [extracellular space]

153. transport of D-Glucuronate 4-Hydroxyvoriconazole Glucuronide
   4-Hydroxyvoriconazole Glucuronide [extracellular space] => 4-Hydroxyvoriconazole Glucuronide [cytosol]
   Genes: 1091045.3.923_58.peg

154. beta-glucuronidase reaction product export 4-Hydroxyvoriconazole
   4-Hydroxyvoriconazole [cytosol] => 4-Hydroxyvoriconazole [extracellular space]

155. transport of D-Glucuronate 5-hydroxy-fluvastatin-glucuronide
   5-hydroxy-fluvastatin-glucuronide [extracellular space] => 5-hydroxy-fluvastatin-glucuronide [cytosol]
   Genes: 1091045.3.923_58.peg

156. beta-glucuronidase reaction product export 5-hydroxy-fluvastatin
   5-hydroxy-fluvastatin [cytosol] => 5-hydroxy-fluvastatin [extracellular space]

157. transport of D-Glucuronate 5-Hydroxy-Sulfapyridine-O-Glucuronide
   5-Hydroxy-Sulfapyridine-O-Glucuronide [extracellular space] => 5-Hydroxy-Sulfapyridine-O-Glucuronide [cytosol]
   Genes: 1091045.3.923_58.peg

158. beta-glucuronidase reaction product export 5-Hydroxy-Sulfapyridine
   5-Hydroxy-Sulfapyridine [cytosol] => 5-Hydroxy-Sulfapyridine [extracellular space]

159. transport of D-Glucuronate 6-beta-OH-gliclazide-glucuronide
   6-beta-OH-gliclazide-glucuronide [extracellular space] => 6-beta-OH-gliclazide-glucuronide [cytosol]
   Genes: 1091045.3.923_58.peg

160. beta-glucuronidase reaction product export 6-beta-OH-gliclazide
   6-beta-OH-gliclazide [cytosol] => 6-beta-OH-gliclazide [extracellular space]

161. transport of D-Glucuronate 6-hydroxy-fluvastatin-glucuronide
   6-hydroxy-fluvastatin-glucuronide [extracellular space] => 6-hydroxy-fluvastatin-glucuronide [cytosol]
   Genes: 1091045.3.923_58.peg

162. beta-glucuronidase reaction product export 6-hydroxy-fluvastatin
   6-hydroxy-fluvastatin [cytosol] => 6-hydroxy-fluvastatin [extracellular space]

163. Transport of D-Glucuronate (in),7-beta-OH-gliclazide-glucuronide
   7-beta-OH-gliclazide-glucuronide [extracellular space] => 7-beta-OH-gliclazide-glucuronide [cytosol]
   Genes: 1091045.3.923_58.peg

164. beta-glucuronidase reaction product export,7-beta-OH-gliclazide
   7-beta-OH-gliclazide [cytosol] => 7-beta-OH-gliclazide [extracellular space]

165. transport of D-Glucuronate 7-hydroxy-Efavirenz Glucuronide
   7-hydroxy-Efavirenz Glucuronide [extracellular space] => 7-hydroxy-Efavirenz Glucuronide [cytosol]
   Genes: 1091045.3.923_58.peg

166. beta-glucuronidase reaction product export 7-hydroxy-Efavirenz
   7-hydroxy-Efavirenz [cytosol] => 7-hydroxy-Efavirenz [extracellular space]

167. transport of D-Glucuronate 8 14-Dihydroxyefavirenz Glucuronide
   8,14-Dihydroxyefavirenz Glucuronide [extracellular space] => 8,14-Dihydroxyefavirenz Glucuronide [cytosol]
   Genes: 1091045.3.923_58.peg

168. beta-glucuronidase reaction product export 8 14-Dihydroxyefavirenz
   8,14-Dihydroxyefavirenz [cytosol] => 8,14-Dihydroxyefavirenz [extracellular space]

169. transport of D-Glucuronate 8-hydroxy-Efavirenz Glucuronide
   8-hydroxy-Efavirenz Glucuronide [extracellular space] => 8-hydroxy-Efavirenz Glucuronide [cytosol]
   Genes: 1091045.3.923_58.peg

170. beta-glucuronidase reaction product export 8-hydroxy-Efavirenz
   8-hydroxy-Efavirenz [cytosol] => 8-hydroxy-Efavirenz [extracellular space]

171. transport of D-Glucuronate Acetaminophen glucuronide
   Acetaminophen glucuronide [extracellular space] => Acetaminophen glucuronide [cytosol]
   Genes: 1091045.3.923_58.peg

172. transport of D-Glucuronate Acetaminophen Glucuronide
   Acetaminophen Glucuronide [extracellular space] => Acetaminophen Glucuronide [cytosol]
   Genes: 1091045.3.923_58.peg

173. beta-glucuronidase reaction product export Acetaminophen
   acetaminophen/ paracetamol [cytosol] => acetaminophen/ paracetamol [extracellular space]

174. transport of D-Glucuronate Acetyl 4-Aminobenzoylglycine Glucuronide
   Acetyl 4-Aminobenzoylglycine Glucuronide [extracellular space] => Acetyl 4-Aminobenzoylglycine Glucuronide [cytosol]
   Genes: 1091045.3.923_58.peg

175. beta-glucuronidase reaction product export Acetyl 4-Aminobenzoylglycine
   Acetyl 4-Aminobenzoylglycine [cytosol] => Acetyl 4-Aminobenzoylglycine [extracellular space]

176. transport of D-Glucuronate 4-Hydroxyalprazolam Glucuronide
   4-Hydroxyalprazolam Glucuronide [extracellular space] => 4-Hydroxyalprazolam Glucuronide [cytosol]
   Genes: 1091045.3.923_58.peg

177. beta-glucuronidase reaction product export 4-Hydroxyalprazolam
   4-Hydroxyalprazolam [cytosol] => 4-Hydroxyalprazolam [extracellular space]

178. transport of D-Glucuronate Alpha-Hydroxyalprazolam Glucuronide
   Alpha-Hydroxyalprazolam Glucuronide [extracellular space] => Alpha-Hydroxyalprazolam Glucuronide [cytosol]
   Genes: 1091045.3.923_58.peg

179. beta-glucuronidase reaction product export Alpha-Hydroxyalprazolam
   Alpha-Hydroxyalprazolam [cytosol] => Alpha-Hydroxyalprazolam [extracellular space]

180. transport of D-Glucuronate Desmethylalfentanil Glucuronide (AM14 Glucuronide)
   Desmethylalfentanil Glucuronide (AM14 Glucuronide) [extracellular space] => Desmethylalfentanil Glucuronide (AM14 Glucuronide) [cytosol]
   Genes: 1091045.3.923_58.peg

181. beta-glucuronidase reaction product export Desmethylalfentanil (AM14)
   Desmethylalfentanil (AM14) [cytosol] => Desmethylalfentanil (AM14) [extracellular space]

182. beta-glucuronidase reaction product export AM1c (cyclosporine)
   AM1c (cyclosporine) [cytosol] => AM1c (cyclosporine) [extracellular space]

183. transport of D-Glucuronate AM1c-glucuronide (cyclosporine)
   AM1c-glucuronide (cyclosporine) [extracellular space] => AM1c-glucuronide (cyclosporine) [cytosol]
   Genes: 1091045.3.923_58.peg

184. transport of D-Glucuronate N-(4-Hydroxyphenyl)Propanamide Glucuronide (AM5 Glucuronide)
   N-(4-Hydroxyphenyl)Propanamide Glucuronide (AM5 Glucuronide) [extracellular space] => N-(4-Hydroxyphenyl)Propanamide Glucuronide (AM5 Glucuronide) [cytosol]
   Genes: 1091045.3.923_58.peg